# Biosynthesis of cofactors - Rhizobium rhododendri (part 1 of 2)
KEGG pathway rrho01240
Organism: Rhizobium rhododendri (Prokaryotes > Bacteria > Alphaproteobacteria > Rhizobium)
Projected from a reference pathway through KEGG orthologs, so not all of it need apply to this organism.
Only part of this genome's gene assignments is listed here.
Class: Pathway map

Cobalamin biosynthesis, aerobic, uroporphyrinogen III => precorrin 2 => cobyrinate a,c-diamide (module M00925, complete in this genome):
Step 1: Uroporphyrinogen III => Precorrin 2. 2 S-Adenosyl-L-methionine + Uroporphyrinogen III <=> 2 S-Adenosyl-L-homocysteine + Precorrin 2 (R03194, EC 2.1.1.107). Catalysed by uroporphyrin-III C-methyltransferase / precorrin-2 dehydrogenase / sirohydrochlorin ferrochelatase: cysG (PR018_06245); uroporphyrin-III C-methyltransferase: cobA (PR018_08385).
Step 2: Precorrin 2 => Precorrin 3A. S-Adenosyl-L-methionine + Precorrin 2 <=> S-Adenosyl-L-homocysteine + Precorrin 3A + H+ (R03948, EC 2.1.1.130). Catalysed by precorrin-2/cobalt-factor-2 C20-methyltransferase: PR018_17445.
Step 3: Precorrin 3A => Precorrin 3B. Precorrin 3A + Oxygen + NADH + H+ <=> Precorrin 3B + NAD+ + H2O (R05217, EC 1.14.13.83). Catalysed by precorrin-3B synthase: cobG (PR018_17435).
Step 4: Precorrin 3B => Precorrin 4. S-Adenosyl-L-methionine + Precorrin 3B <=> S-Adenosyl-L-homocysteine + Precorrin 4 (R05180, EC 2.1.1.131). Catalysed by precorrin-3B C17-methyltransferase / cobalt-factor III methyltransferase: PR018_08405, PR018_17450.
Step 5: Precorrin 4 => Precorrin 5. S-Adenosyl-L-methionine + Precorrin 4 <=> S-Adenosyl-L-homocysteine + Precorrin 5 (R05181, EC 2.1.1.133). Catalysed by precorrin-4/cobalt-precorrin-4 C11-methyltransferase: cobM (PR018_17465).
Step 6: Precorrin 5 => Precorrin 6X. Precorrin 6X + Acetate + S-Adenosyl-L-homocysteine <=> Precorrin 5 + S-Adenosyl-L-methionine + H2O (R05219, EC 2.1.1.152). Catalysed by precorrin-6A synthase: cobF (PR018_17430).
Step 7: Precorrin 6X => Precorrin 6Y. Precorrin 6Y + NADP+ <=> Precorrin 6X + NADPH + H+ (R05150, EC 1.3.1.54). Catalysed by precorrin-6A/cobalt-precorrin-6A reductase: PR018_17455.
Step 8: Precorrin 6Y => Precorrin 8X. 2 S-Adenosyl-L-methionine + Precorrin 6Y <=> 2 S-Adenosyl-L-homocysteine + Precorrin 8X + CO2 (R05149, EC 2.1.1.132). Catalysed by precorrin-6B C5,15-methyltransferase / cobalt-precorrin-6B C5,C15-methyltransferase: cbiE (PR018_17460).
Step 9: Precorrin 8X <=> Hydrogenobyrinate (R05177, EC 5.4.99.61). Catalysed by precorrin-8X/cobalt-precorrin-8 methylmutase: PR018_17440.
Step 10: Hydrogenobyrinate => Hydrogenobyrinate a,c diamide. Hydrogenobyrinate + 2 L-Glutamine + 2 ATP + 2 H2O <=> Hydrogenobyrinate a,c diamide + 2 Orthophosphate + 2 L-Glutamate + 2 ADP (R05224, EC 6.3.5.9). Catalysed by cobyrinic acid a,c-diamide synthase: PR018_08380.
Step 11: Hydrogenobyrinate a,c diamide => Cob(II)yrinate a,c diamide. Hydrogenobyrinate a,c diamide + Cobalt ion + ATP + H2O <=> Cob(II)yrinate a,c diamide + Orthophosphate + ADP + H+ (R05227, EC 6.6.1.2). Catalysed by cobaltochelatase CobN: cobN (PR018_08425); cobaltochelatase CobS: cobS (PR018_14055); cobaltochelatase CobT: cobT (PR018_14050).

Pyrimidine ribonucleotide biosynthesis, UMP => UDP/UTP,CDP/CTP (module M00052, complete in this genome):
Step 1: UMP <=> UDP. ATP + UMP <=> ADP + UDP (R00158, EC 2.7.4.22). Catalysed by uridylate kinase: pyrH (PR018_06050).
Step 2: UDP <=> UTP. ATP + UDP <=> ADP + UTP (R00156, EC 2.7.4.6). Catalysed by nucleoside-diphosphate kinase: ndk (PR018_04175).
Step 3: UTP => CTP. ATP + UTP + Ammonia <=> ADP + Orthophosphate + CTP (R00571, EC 6.3.4.2). Catalysed by CTP synthase: PR018_06550. Alternatively: ATP + UTP + L-Glutamine + H2O <=> ADP + Orthophosphate + CTP + L-Glutamate (R00573, EC 6.3.4.2). Catalysed by CTP synthase: PR018_06550.
Step 4: CTP <=> CDP. ATP + CDP <=> ADP + CTP (R00570, EC 2.7.4.6). Catalysed by nucleoside-diphosphate kinase: ndk.

Coenzyme A biosynthesis, pantothenate => CoA (module M00120, complete in this genome):
Step 1: Pantothenate => D-4'-Phosphopantothenate. ATP + Pantothenate <=> ADP + D-4'-Phosphopantothenate (R03018, EC 2.7.1.33). Catalysed by type I pantothenate kinase: coaA (PR018_15820).
Step 2: D-4'-Phosphopantothenate => (R)-4'-Phosphopantothenoyl-L-cysteine. CTP + D-4'-Phosphopantothenate + L-Cysteine <=> CMP + Diphosphate + (R)-4'-Phosphopantothenoyl-L-cysteine (R04231, EC 6.3.2.5). Catalysed by phosphopantothenoylcysteine decarboxylase / phosphopantothenate---cysteine ligase: coaBC (PR018_17405).
Step 3: (R)-4'-Phosphopantothenoyl-L-cysteine => Pantetheine 4'-phosphate. (R)-4'-Phosphopantothenoyl-L-cysteine <=> Pantetheine 4'-phosphate + CO2 (R03269, EC 4.1.1.36). Catalysed by phosphopantothenoylcysteine decarboxylase / phosphopantothenate---cysteine ligase: coaBC.
Step 4: Pantetheine 4'-phosphate => Dephospho-CoA. ATP + Pantetheine 4'-phosphate <=> Diphosphate + Dephospho-CoA (R03035, EC 2.7.7.3). Catalysed by pantetheine-phosphate adenylyltransferase: coaD (PR018_06465).
Step 5: Dephospho-CoA => CoA. ATP + Dephospho-CoA <=> ADP + CoA (R00130, EC 2.7.1.24). Catalysed by dephospho-CoA kinase: coaE (PR018_15640).

Molybdenum cofactor biosynthesis, GTP => molybdenum cofactor (module M00880, complete in this genome):
Step 1: GTP => (8S)-3',8-Cyclo-7,8-dihydroguanosine 5'-triphosphate. GTP + S-Adenosyl-L-methionine + Reduced acceptor <=> (8S)-3',8-Cyclo-7,8-dihydroguanosine 5'-triphosphate + 5'-Deoxyadenosine + L-Methionine + Acceptor (R09394, EC 4.1.99.22). Catalysed by GTP 3',8-cyclase: moaA (PR018_07735).
Step 2: (8S)-3',8-Cyclo-7,8-dihydroguanosine 5'-triphosphate => Precursor Z. (8S)-3',8-Cyclo-7,8-dihydroguanosine 5'-triphosphate + H2O <=> Precursor Z + Diphosphate (R11372, EC 4.6.1.17). Catalysed by cyclic pyranopterin monophosphate synthase: moaC (PR018_06580).
Step 3: Precursor Z => Molybdopterin. Precursor Z + 2 Thiocarboxy-[sulfur-carrier protein] <=> Molybdopterin + 2 Sulfur-carrier protein (R09395, EC 2.8.1.12). Catalysed by molybdopterin synthase catalytic subunit: PR018_04195.
Step 4: Molybdopterin => Adenylated molybdopterin. ATP + Molybdopterin <=> Diphosphate + Adenylated molybdopterin (R09726, EC 2.7.7.75). Catalysed by molybdopterin adenylyltransferase: moaB (PR018_01905).
Step 5: Adenylated molybdopterin => Molybdoenzyme molybdenum cofactor. Adenylated molybdopterin + Molybdate <=> Molybdoenzyme molybdenum cofactor + AMP + H2O (R09735, EC 2.10.1.1). Catalysed by molybdopterin molybdotransferase: PR018_06575.

Adenine ribonucleotide biosynthesis, IMP => ADP,ATP (module M00049, complete in this genome):
Step 1: IMP => N6-(1,2-Dicarboxyethyl)-AMP. GTP + IMP + L-Aspartate <=> GDP + Orthophosphate + N6-(1,2-Dicarboxyethyl)-AMP (R01135, EC 6.3.4.4). Catalysed by adenylosuccinate synthase: PR018_11015.
Step 2: N6-(1,2-Dicarboxyethyl)-AMP => AMP. N6-(1,2-Dicarboxyethyl)-AMP <=> Fumarate + AMP (R01083, EC 4.3.2.2). Catalysed by adenylosuccinate lyase: purB (PR018_07295).
Step 3: AMP => ADP. ATP + AMP <=> 2 ADP (R00127, EC 2.7.4.3). Catalysed by adenylate kinase: PR018_05615.
Step 4: ADP => ATP. ATP + NDP <=> ADP + Nucleoside triphosphate (R00331, EC 2.7.4.6). Catalysed by nucleoside-diphosphate kinase: ndk.

C1-unit interconversion, prokaryotes (module M00140, complete in this genome):
Step 1: Tetrahydrofolate => 5,10-Methylenetetrahydrofolate. 5,10-Methylenetetrahydrofolate + Glycine + H2O <=> Tetrahydrofolate + L-Serine (R00945, EC 2.1.2.1). Catalysed by glycine hydroxymethyltransferase: PR018_04415.
Step 2: 5,10-Methylenetetrahydrofolate <=> 5,10-Methenyltetrahydrofolate. 5,10-Methylenetetrahydrofolate + NADP+ <=> 5,10-Methenyltetrahydrofolate + NADPH (R01220, EC 1.5.1.5). Catalysed by methylenetetrahydrofolate dehydrogenase (NADP+) / methenyltetrahydrofolate cyclohydrolase: folD (PR018_01230).
Step 3: 5,10-Methenyltetrahydrofolate <=> 10-Formyltetrahydrofolate. 5,10-Methenyltetrahydrofolate + H2O <=> 10-Formyltetrahydrofolate + H+ (R01655, EC 3.5.4.9). Catalysed by methylenetetrahydrofolate dehydrogenase (NADP+) / methenyltetrahydrofolate cyclohydrolase: folD.
Step 4: 10-Formyltetrahydrofolate => Tetrahydrofolate. Tetrahydrofolate + Formate + ATP <=> ADP + Orthophosphate + 10-Formyltetrahydrofolate (R00943, EC 6.3.4.3). Catalysed by formate--tetrahydrofolate ligase: PR018_10140.

Lipoic acid biosynthesis, plants and bacteria, octanoyl-ACP => dihydrolipoyl-E2/H (module M00881, complete in this genome):
Step 1: Octanoyl-[acp] => [Lipoyl-carrier protein E2]-N6-octanoyl-L-lysine. Octanoyl-[acp] + Lipoyl-carrier protein E2 <=> [Lipoyl-carrier protein E2]-N6-octanoyl-L-lysine + Acyl-carrier protein (R12427, EC 2.3.1.181). Catalysed by lipoyl(octanoyl) transferase: lipB (PR018_07050).
Step 2: [Lipoyl-carrier protein E2]-N6-octanoyl-L-lysine => Enzyme N6-(dihydrolipoyl)lysine. [Lipoyl-carrier protein E2]-N6-octanoyl-L-lysine + [Fe-S] cluster scaffold protein carrying a [4Fe-4S]2+ cluster + 2 S-Adenosyl-L-methionine + 2 Reduced [2Fe-2S] ferredoxin + 8 H+ <=> Enzyme N6-(dihydrolipoyl)lysine + [Fe-S] cluster scaffold protein + 2 Hydrogen sulfide + 4 Fe2+ + 2 L-Methionine + 2 5'-Deoxyadenosine + 2 Oxidized [2Fe-2S] ferredoxin (R12423, EC 2.8.1.8). Catalysed by lipoyl synthase: lipA (PR018_06175).
Step 3: From the substrate of step 1: Octanoyl-[acp] => [Glycine cleavage system H]-N6-octanoyl-L-lysine. Octanoyl-[acp] + Glycine cleavage system H <=> [Glycine cleavage system H]-N6-octanoyl-L-lysine + Acyl-carrier protein (R12428, EC 2.3.1.181). Catalysed by lipoyl(octanoyl) transferase: lipB.
Step 4: [Glycine cleavage system H]-N6-octanoyl-L-lysine => Dihydrolipoylprotein. [Glycine cleavage system H]-N6-octanoyl-L-lysine + [Fe-S] cluster scaffold protein carrying a [4Fe-4S]2+ cluster + 2 S-Adenosyl-L-methionine + 2 Reduced [2Fe-2S] ferredoxin + 8 H+ <=> Dihydrolipoylprotein + [Fe-S] cluster scaffold protein + 2 Hydrogen sulfide + 4 Fe2+ + 2 L-Methionine + 2 5'-Deoxyadenosine + 2 Oxidized [2Fe-2S] ferredoxin (R12424, EC 2.8.1.8). Catalysed by lipoyl synthase: lipA.

Glutathione biosynthesis, glutamate => glutathione (module M00118, complete in this genome):
Step 1: L-Glutamate => gamma-L-Glutamyl-L-cysteine. ATP + L-Glutamate + L-Cysteine <=> ADP + Orthophosphate + gamma-L-Glutamyl-L-cysteine (R00894, EC 6.3.2.2). Catalysed by glutamate---cysteine ligase: PR018_01555.
Step 2: gamma-L-Glutamyl-L-cysteine => Glutathione. ATP + gamma-L-Glutamyl-L-cysteine + Glycine <=> ADP + Orthophosphate + Glutathione (R00497, EC 6.3.2.3). Catalysed by glutathione synthase: gshB (PR018_17335).

Cobalamin biosynthesis, anaerobic, uroporphyrinogen III => sirohydrochlorin => cobyrinate a,c-diamide (module M00924, partly present):
Step 1: Uroporphyrinogen III => Precorrin 2. Reaction R03194 (cysG, cobA), as in step 1 of module M00925.
Step 2: Precorrin 2 => Sirohydrochlorin. Precorrin 2 + NAD+ <=> Sirohydrochlorin + NADH + H+ (R03947, EC 1.3.1.76). Catalysed by uroporphyrin-III C-methyltransferase / precorrin-2 dehydrogenase / sirohydrochlorin ferrochelatase: cysG.
Step 3: Sirohydrochlorin => Cobalt-sirohydrochlorin. Reaction R05807.
Step 4: Cobalt-sirohydrochlorin => Cobalt-factor III. Cobalt-sirohydrochlorin + S-Adenosyl-L-methionine <=> Cobalt-factor III + S-Adenosyl-L-homocysteine (R05808, EC 2.1.1.151). Catalysed by precorrin-2/cobalt-factor-2 C20-methyltransferase: PR018_17445.
Step 5: Cobalt-factor III => Cobalt-precorrin 4. S-Adenosyl-L-methionine + Cobalt-factor III + Reduced acceptor <=> S-Adenosyl-L-homocysteine + Cobalt-precorrin 4 + Acceptor (R11580, EC 2.1.1.272). Catalysed by precorrin-3B C17-methyltransferase / cobalt-factor III methyltransferase: PR018_08405, PR018_17450.
Step 6: Cobalt-precorrin 4 => Cobalt-precorrin 5A. Cobalt-precorrin 4 + S-Adenosyl-L-methionine <=> Cobalt-precorrin 5A + S-Adenosyl-L-homocysteine (R05810, EC 2.1.1.271). Catalysed by precorrin-4/cobalt-precorrin-4 C11-methyltransferase: cobM.
Step 7: Cobalt-precorrin 5A => Cobalt-precorrin 5B. Reaction R07772.
Step 8: Cobalt-precorrin 5B => Cobalt-precorrin 6. Reaction R07773.
Step 9: Cobalt-precorrin 6 => Cobalt-dihydro-precorrin 6. Cobalt-precorrin 6 + NADH + H+ <=> Cobalt-dihydro-precorrin 6 + NAD+ (R05812, EC 1.3.1.106). Catalysed by precorrin-6A/cobalt-precorrin-6A reductase: PR018_17455.
Step 10: Cobalt-dihydro-precorrin 6 => Cobalt-precorrin 7. Cobalt-dihydro-precorrin 6 + S-Adenosyl-L-methionine <=> Cobalt-precorrin 7 + S-Adenosyl-L-homocysteine + CO2 (R07774, EC 2.1.1.196). Catalysed by precorrin-6B C5,15-methyltransferase / cobalt-precorrin-6B C5,C15-methyltransferase: cbiE.
Step 11: Cobalt-precorrin 7 => Cobalt-precorrin 8. Cobalt-precorrin 7 + S-Adenosyl-L-methionine <=> Cobalt-precorrin 8 + S-Adenosyl-L-homocysteine (R07775, EC 2.1.1.289). Catalysed by precorrin-6B C5,15-methyltransferase / cobalt-precorrin-6B C5,C15-methyltransferase: cbiE.
Step 12: Cobalt-precorrin 8 <=> Cobyrinate (R05814, EC 5.4.99.60). Catalysed by precorrin-8X/cobalt-precorrin-8 methylmutase: PR018_17440.
Step 13: Cobyrinate => Cob(II)yrinate a,c diamide. Cobyrinate + 2 L-Glutamine + 2 ATP + 2 H2O <=> Cob(II)yrinate a,c diamide + 2 L-Glutamate + 2 ADP + 2 Orthophosphate (R05815, EC 6.3.5.11). Catalysed by cobyrinic acid a,c-diamide synthase: PR018_08380.

Heme biosynthesis, plants and bacteria, glutamate => heme (module M00121, partly present):
Step 1: L-Glutamate => L-Glutamyl-tRNA(Glu). tRNA(Glu) + L-Glutamate + ATP <=> L-Glutamyl-tRNA(Glu) + Diphosphate + AMP (R05578, EC 6.1.1.17). Catalysed by glutamyl-tRNA synthetase: gltX (PR018_12510).
Step 2: L-Glutamyl-tRNA(Glu) => (S)-4-Amino-5-oxopentanoate. Reaction R04109.
Step 3: (S)-4-Amino-5-oxopentanoate => 5-Aminolevulinate. Reaction R02272.
Step 4: 5-Aminolevulinate => Porphobilinogen. 2 5-Aminolevulinate <=> Porphobilinogen + 2 H2O (R00036, EC 4.2.1.24). Catalysed by porphobilinogen synthase: hemB (PR018_04345).
Step 5: Porphobilinogen => Hydroxymethylbilane. 4 Porphobilinogen + H2O <=> Hydroxymethylbilane + 4 Ammonia (R00084, EC 2.5.1.61). Catalysed by hydroxymethylbilane synthase: hemC (PR018_14435).
Step 6: Hydroxymethylbilane => Uroporphyrinogen III. Hydroxymethylbilane <=> Uroporphyrinogen III + H2O (R03165, EC 4.2.1.75). Catalysed by uroporphyrinogen-III synthase: PR018_14440.
Step 7: Uroporphyrinogen III => Coproporphyrinogen III. Uroporphyrinogen III <=> Coproporphyrinogen III + 4 CO2 (R03197, EC 4.1.1.37). Catalysed by uroporphyrinogen decarboxylase: hemE (PR018_15620).
Step 8: Coproporphyrinogen III => Protoporphyrinogen IX. Coproporphyrinogen III + Oxygen <=> Protoporphyrinogen IX + 2 CO2 + 2 H2O (R03220, EC 1.3.3.3). Catalysed by coproporphyrinogen III oxidase: hemF (PR018_10010). Alternatively: Coproporphyrinogen III + 2 S-Adenosyl-L-methionine <=> Protoporphyrinogen IX + 2 CO2 + 2 L-Methionine + 2 5'-Deoxyadenosine (R06895, EC 1.3.98.3). Catalysed by oxygen-independent coproporphyrinogen III oxidase: hemN (PR018_18775).
Step 9: Protoporphyrinogen IX => Protoporphyrin. Protoporphyrinogen IX + 3 Acceptor <=> Protoporphyrin + 3 Reduced acceptor (R12605, EC 1.3.99.-). Catalysed by protoporphyrinogen IX oxidase: hemJ (PR018_15615).
Step 10: Protoporphyrin => Heme. Protoporphyrin + Fe2+ <=> Heme + 2 H+ (R00310, EC 4.98.1.1). Catalysed by protoporphyrin/coproporphyrin ferrochelatase: hemH (PR018_11915).

Cobalamin biosynthesis, cobyrinate a,c-diamide => cobalamin (module M00122, partly present):
Step 1: Cob(II)yrinate a,c diamide => Adenosyl cobyrinate a,c diamide. 2 ATP + 2 Cob(II)yrinate a,c diamide + [Reduced NADPH---hemoprotein reductase] <=> 2 Triphosphate + 2 Adenosyl cobyrinate a,c diamide + [Oxidized NADPH---hemoprotein reductase] (R12184, EC 2.5.1.17). Catalysed by cob(I)alamin adenosyltransferase: PR018_13905; cob(I)alamin adenosyltransferase: cobO (PR018_08420).
Step 2: Adenosyl cobyrinate a,c diamide => Adenosyl cobyrinate hexaamide. Adenosyl cobyrinate a,c diamide + 4 L-Glutamine + 4 ATP + 4 H2O <=> Adenosyl cobyrinate hexaamide + 4 L-Glutamate + 4 Orthophosphate + 4 ADP (R05225, EC 6.3.5.10). Catalysed by adenosylcobyric acid synthase: PR018_08465.
Step 3: Adenosyl cobyrinate hexaamide => Adenosyl cobinamide. ATP + Adenosyl cobyrinate hexaamide + (R)-1-Aminopropan-2-ol <=> ADP + Orthophosphate + Adenosyl cobinamide (R07302, EC 6.3.1.10). Catalysed by cobalamin biosynthesis protein CobC: cobD (PR018_08375); adenosylcobinamide-phosphate synthase: cbiB (PR018_08370).
Step 4: Adenosyl cobinamide => Adenosyl cobinamide phosphate. Adenosyl cobinamide + ATP <=> Adenosyl cobinamide phosphate + ADP (R05221, EC 2.7.1.156). Catalysed by adenosylcobinamide kinase / adenosylcobinamide-phosphate guanylyltransferase: cobU (PR018_08435). Alternatively: Adenosyl cobinamide + GTP <=> Adenosyl cobinamide phosphate + GDP (R06558, EC 2.7.1.156). Catalysed by adenosylcobinamide kinase / adenosylcobinamide-phosphate guanylyltransferase: cobU.
- Alternative to steps 3-4: Adenosyl cobyrinate hexaamide => Adenosyl cobinamide phosphate. Adenosyl cobyrinate hexaamide + D-1-Aminopropan-2-ol O-phosphate + ATP <=> Adenosyl cobinamide phosphate + ADP + Orthophosphate (R06529, EC 6.3.1.10). Catalysed by cobalamin biosynthesis protein CobC: cobD; adenosylcobinamide-phosphate synthase: cbiB.
Step 5: Adenosyl cobinamide phosphate => Adenosine-GDP-cobinamide. Adenosyl cobinamide phosphate + GTP <=> Adenosine-GDP-cobinamide + Diphosphate (R05222, EC 2.7.7.62). Catalysed by adenosylcobinamide kinase / adenosylcobinamide-phosphate guanylyltransferase: cobU.
Step 6: New starting compound: Dimethylbenzimidazole => N1-(5-Phospho-alpha-D-ribosyl)-5,6-dimethylbenzimidazole. Nicotinate D-ribonucleotide + Dimethylbenzimidazole <=> Nicotinate + N1-(5-Phospho-alpha-D-ribosyl)-5,6-dimethylbenzimidazole + H+ (R04148, EC 2.4.2.21). Catalysed by nicotinate-nucleotide--dimethylbenzimidazole phosphoribosyltransferase: cobT (PR018_07845).
Step 7: N1-(5-Phospho-alpha-D-ribosyl)-5,6-dimethylbenzimidazole => alpha-Ribazole. Reaction R04594.
Step 8: Adenosine-GDP-cobinamide + alpha-Ribazole => Cobamide coenzyme. Cobamide coenzyme + GMP <=> Adenosine-GDP-cobinamide + alpha-Ribazole (R05223, EC 2.7.8.26). Catalysed by adenosylcobinamide-GDP ribazoletransferase: PR018_07850.

Riboflavin biosynthesis, plants and bacteria, GTP => riboflavin/FMN/FAD (module M00125, partly present):
Step 1: GTP => 2,5-Diamino-6-(5-phospho-D-ribosylamino)pyrimidin-4(3H)-one. GTP + 4 H2O <=> Formate + 2,5-Diamino-6-(5-phospho-D-ribosylamino)pyrimidin-4(3H)-one + 2 Orthophosphate (R00425, EC 3.5.4.25). Catalysed by 3,4-dihydroxy 2-butanone 4-phosphate synthase / GTP cyclohydrolase II: ribB (PR018_02190).
Step 2: 2,5-Diamino-6-(5-phospho-D-ribosylamino)pyrimidin-4(3H)-one => 5-Amino-6-(5'-phosphoribosylamino)uracil. 2,5-Diamino-6-(5-phospho-D-ribosylamino)pyrimidin-4(3H)-one + H2O <=> 5-Amino-6-(5'-phosphoribosylamino)uracil + Ammonia (R03459, EC 3.5.4.26). Catalysed by diaminohydroxyphosphoribosylaminopyrimidine deaminase / 5-amino-6-(5-phosphoribosylamino)uracil reductase: ribD (PR018_04425).
Step 3: 5-Amino-6-(5'-phosphoribosylamino)uracil => 5-Amino-6-(5'-phospho-D-ribitylamino)uracil. 5-Amino-6-(5'-phospho-D-ribitylamino)uracil + NADP+ <=> 5-Amino-6-(5'-phosphoribosylamino)uracil + NADPH + H+ (R03458, EC 1.1.1.193). Catalysed by diaminohydroxyphosphoribosylaminopyrimidine deaminase / 5-amino-6-(5-phosphoribosylamino)uracil reductase: ribD.
Step 4: 5-Amino-6-(5'-phospho-D-ribitylamino)uracil => 5-Amino-6-(1-D-ribitylamino)uracil. Reaction R07280.
Step 5: New starting compound: D-Ribulose 5-phosphate => L-3,4-Dihydroxybutan-2-one 4-phosphate. D-Ribulose 5-phosphate <=> L-3,4-Dihydroxybutan-2-one 4-phosphate + Formate (R07281, EC 4.1.99.12). Catalysed by 3,4-dihydroxy 2-butanone 4-phosphate synthase / GTP cyclohydrolase II: ribB.
Step 6: 5-Amino-6-(1-D-ribitylamino)uracil + L-3,4-Dihydroxybutan-2-one 4-phosphate => 6,7-Dimethyl-8-(D-ribityl)lumazine. 5-Amino-6-(1-D-ribitylamino)uracil + L-3,4-Dihydroxybutan-2-one 4-phosphate <=> 6,7-Dimethyl-8-(D-ribityl)lumazine + 2 H2O + Orthophosphate (R04457, EC 2.5.1.78). Catalysed by 6,7-dimethyl-8-ribityllumazine synthase: ribH (PR018_04450), PR018_09320.
Step 7: 6,7-Dimethyl-8-(D-ribityl)lumazine => Riboflavin. 2 6,7-Dimethyl-8-(D-ribityl)lumazine <=> Riboflavin + 5-Amino-6-(1-D-ribitylamino)uracil (R00066, EC 2.5.1.9). Catalysed by riboflavin synthase: PR018_04430.
Step 8: Riboflavin => FMN. ATP + Riboflavin <=> ADP + FMN (R00549, EC 2.7.1.26). Catalysed by riboflavin kinase / FMN adenylyltransferase: PR018_01695.
Step 9: FMN => FAD. ATP + FMN <=> Diphosphate + FAD (R00161, EC 2.7.7.2). Catalysed by riboflavin kinase / FMN adenylyltransferase: PR018_01695.

Pimeloyl-ACP biosynthesis, BioC-BioH pathway, malonyl-ACP => pimeloyl-ACP (module M00572, partly present):
Step 1: Malonyl-[acyl-carrier protein] => Malonyl-[acp] methyl ester. Reaction R09543.
Step 2: Malonyl-[acp] methyl ester => 3-Ketoglutaryl-[acp] methyl ester. Malonyl-[acp] methyl ester + Malonyl-[acyl-carrier protein] <=> 3-Ketoglutaryl-[acp] methyl ester + CO2 + Acyl-carrier protein (R10115, EC 2.3.1.179, 2.3.1.41). Catalysed by 3-oxoacyl-[acyl-carrier-protein] synthase I: fabB (PR018_13305); 3-oxoacyl-[acyl-carrier-protein] synthase II: fabF (PR018_04090), PR018_08345, PR018_08350.
Step 3: 3-Ketoglutaryl-[acp] methyl ester => 3-Hydroxyglutaryl-[acp] methyl ester. 3-Ketoglutaryl-[acp] methyl ester + NADPH + H+ <=> 3-Hydroxyglutaryl-[acp] methyl ester + NADP+ (R10116, EC 1.1.1.100). Catalysed by 3-oxoacyl-[acyl-carrier protein] reductase: PR018_02670, PR018_03605, fabG (PR018_04080), PR018_13620, PR018_14270, PR018_16605, PR018_19150, PR018_21890, PR018_23185.
